Transport [vm, gm] in Saccharomyces cerevisiae S288C
Subsystem of The Consensus Genome-Scale Metabolic Model of Yeast (hongzhonglu/digital_cell_course), a genome-scale metabolic model of Saccharomyces cerevisiae S288C. It holds 8 reactions.

- 1-phosphatidyl-1D-myo-inositol 3-phosphate (1-16:0, 2-16:1) [vacuolar membrane] ⇌ 1-phosphatidyl-1D-myo-inositol 3-phosphate (1-16:0, 2-16:1) [Golgi membrane]. 1-phosphatidyl-1D-myo-inositol 3-phosphate (1-16:0, 2-16:1) transport, vacuolar membrane-Golgi membrane, no gene assigned.
- 1-phosphatidyl-1D-myo-inositol 3-phosphate (1-16:1, 2-16:1) [vacuolar membrane] ⇌ 1-phosphatidyl-1D-myo-inositol 3-phosphate (1-16:1, 2-16:1) [Golgi membrane]. 1-phosphatidyl-1D-myo-inositol 3-phosphate (1-16:1, 2-16:1) transport, vacuolar membrane-Golgi membrane, no gene assigned.
- 1-phosphatidyl-1D-myo-inositol 3-phosphate (1-18:0, 2-16:1) [vacuolar membrane] ⇌ 1-phosphatidyl-1D-myo-inositol 3-phosphate (1-18:0, 2-16:1) [Golgi membrane]. 1-phosphatidyl-1D-myo-inositol 3-phosphate (1-18:0, 2-16:1) transport, vacuolar membrane-Golgi membrane, no gene assigned.
- 1-phosphatidyl-1D-myo-inositol 3-phosphate (1-18:1, 2-16:1) [vacuolar membrane] ⇌ 1-phosphatidyl-1D-myo-inositol 3-phosphate (1-18:1, 2-16:1) [Golgi membrane]. 1-phosphatidyl-1D-myo-inositol 3-phosphate (1-18:1, 2-16:1) transport, vacuolar membrane-Golgi membrane, no gene assigned.
- 1-phosphatidyl-1D-myo-inositol 3-phosphate (1-16:0, 2-18:1) [vacuolar membrane] ⇌ 1-phosphatidyl-1D-myo-inositol 3-phosphate (1-16:0, 2-18:1) [Golgi membrane]. 1-phosphatidyl-1D-myo-inositol 3-phosphate (1-16:0, 2-18:1) transport, vacuolar membrane-Golgi membrane, no gene assigned.
- 1-phosphatidyl-1D-myo-inositol 3-phosphate (1-16:1, 2-18:1) [vacuolar membrane] ⇌ 1-phosphatidyl-1D-myo-inositol 3-phosphate (1-16:1, 2-18:1) [Golgi membrane]. 1-phosphatidyl-1D-myo-inositol 3-phosphate (1-16:1, 2-18:1) transport, vacuolar membrane-Golgi membrane, no gene assigned.
- 1-phosphatidyl-1D-myo-inositol 3-phosphate (1-18:0, 2-18:1) [vacuolar membrane] ⇌ 1-phosphatidyl-1D-myo-inositol 3-phosphate (1-18:0, 2-18:1) [Golgi membrane]. 1-phosphatidyl-1D-myo-inositol 3-phosphate (1-18:0, 2-18:1) transport, vacuolar membrane-Golgi membrane, no gene assigned.
- 1-phosphatidyl-1D-myo-inositol 3-phosphate (1-18:1, 2-18:1) [vacuolar membrane] ⇌ 1-phosphatidyl-1D-myo-inositol 3-phosphate (1-18:1, 2-18:1) [Golgi membrane]. 1-phosphatidyl-1D-myo-inositol 3-phosphate (1-18:1, 2-18:1) transport, vacuolar membrane-Golgi membrane, no gene assigned.